390333.13 (Tjmoutinho/Lactobacillus): Geraniol degradation
Organism: Lactobacillus delbrueckii subsp. bulgaricus ATCC 11842 = JCM 1002
3 reactions and 1 gene.
The model file names no subsystems; reactions are grouped by the subsystem or pathway that their identifiers have in BiGG, VMH, KEGG or MetaCyc, so a group may be only a fragment of its pathway.

1. rxn07875 (rxn07875_c), EC 1.2.1.-, 1.2.1.86
   H2O + NAD + Geranial <-> NADH + 2 H+ + Geranic acid  (cytosol)
   Genes: 390333_._13_._peg_._1715

2. rxn07876 (rxn07876_c), EC 1.2.1.-
   H2O + NAD + (R)-(+)-Citronellal <-> NADH + 2 H+ + Citronellate  (cytosol)
   Genes: 390333_._13_._peg_._1715

3. rxn07885 (rxn07885_c), EC 1.2.1.-
   H2O + NAD + (S)-(-)-Citronellal <-> NADH + 2 H+ + Citronellate  (cytosol)
   Genes: 390333_._13_._peg_._1715